One subsystem of KBase model GCF_000233915.3, a genome-scale metabolic model of Pseudoxanthomonas spadix BD-a59: 6 reactions and 7 genes.
The model file names no subsystems; reactions are grouped by the subsystem or pathway that their identifiers have in BiGG, VMH, KEGG or MetaCyc, so a group may be only a fragment of its pathway.

1. dTTP:alpha-D-glucose-1-phosphate thymidylyltransferase, EC 2.7.7.24
   Glucose-1-phosphate + TTP <-> PPi + dTDPglucose  (cytosol)
   Genes: DSC_RS01470

2. dTDPglucose 4,6-hydro-lyase, EC 4.2.1.46
   dTDPglucose -> H2O + dTDP-4-oxo-6-deoxy-D-glucose  (cytosol)
   Genes: DSC_RS01465

3. dTDP-4-dehydro-6-deoxy-D-glucose 3,5-epimerase, EC 5.1.3.13
   dTDP-4-oxo-6-deoxy-D-glucose <-> dTDP-4-oxo-L-rhamnose  (cytosol)
   Genes: DSC_RS01475 and DSC_RS00830

4. dTDP-6-deoxy-L-mannose:NADP+ 4-oxidoreductase, EC 1.1.1.133
   NADP + dTDP-rhamnose <-> NADPH + H+ + dTDP-4-oxo-L-rhamnose  (cytosol)
   Genes: DSC_RS01480

5. 1D-myo-Inositol 3-phosphate phosphohydrolase, EC 3.1.3.25
   H2O + Inositol 3-phosphate -> Phosphate + L-Inositol  (cytosol)
   Genes: DSC_RS04775

6. ATP:D-glucose 6-phosphotransferase, EC 2.7.1.1, 2.7.1.2
   ATP + D-Glucose <-> ADP + H+ + D-glucose-6-phosphate  (cytosol)
   Genes: DSC_RS06745

Subsystem: Streptomycin biosynthesis